One subsystem of Path2Models BMID000000142537, a genome-scale metabolic model of Escherichia coli (strain 'clone D i2'): 10 reactions and 14 genes.
The model assigns no subsystems; reactions are grouped by the KEGG pathway of their KEGG reaction, so a group may be only a fragment of its pathway. Arrows are two-way because the pipeline did not curate directions.

- H(+) + NADH(2-) + (2E)-Octadecenoyl-[acp] ⇌ Octadecanoyl-[acyl-carrier protein] + NAD(+) in the intracellular. R07765 (EC 1.3.1.93), encoded by i02_1589.
- H2O + (2E)-Octadecenoyl-[acp] ⇌ 3-Hydroxyoctadecanoyl-[acp] in the intracellular. R07764 (EC 4.2.1.134), encoded by i02_0200.
- H(+) + 3-Oxostearoyl-[acp] + NADPH ⇌ 3-Hydroxyoctadecanoyl-[acp] + NADP(+) in the intracellular. R07763 (EC 1.1.1.100), encoded by i02_1080 or i02_1247.
- H(+) + 3-oxooctadecanoyl-CoA(4-) + NADPH ⇌ 3-hydroxyoctadecanoyl-CoA(4-) + NADP(+) in the intracellular. R07759 (EC 1.1.1.-, 1.1.1.211, 1.1.1.330), encoded by i02_1080 or i02_1247.
- CO(2) + 3-Oxostearoyl-[acp] + holo-[acyl-carrier protein] ⇌ carboxyacetyl-[acyl-carrier protein] + palmitoyl-[acyl-carrier protein] in the intracellular. R07762 (EC 2.3.1.179, 2.3.1.199, 2.3.1.41), encoded by i02_1079 or i02_1249 or i02_1082 or i02_2666.
- H2O + (2E,6Z,9Z,12Z,15Z,18Z)-Tetracosahexa-2,6,9,12,15,18-enoyl-CoA ⇌ (6Z,9Z,12Z,15Z,18Z)-3-Hydroxytetracosapenta-6,9,12,15,18-enoyl-CoA in the intracellular. R07951 (EC 4.2.1.-), encoded by i02_2683 or i02_4387.
- H2O + palmitoyl-CoA ⇌ H(+) + palmitate + CoA in the intracellular. Palmitoyl-CoA hydrolase (EC 3.1.2.2, 3.1.2.22), encoded by i02_1551 or i02_0547 or i02_0591 or i02_2029.
- H2O + stearoyl-CoA(4-) ⇌ H(+) + CoA + stearate in the intracellular. Stearoyl-CoA hydrolase (EC 3.1.2.2, 3.1.2.20), encoded by i02_0547 or i02_0591.
- H2O + oleoyl-CoA(4-) ⇌ H(+) + CoA + oleate in the intracellular. Oleoyl-CoA hydrolase (EC 3.1.2.-, 3.1.2.2, 3.1.2.20), encoded by i02_0547 or i02_0591.
- H2O + (2E,6Z,9Z,12Z,15Z,18Z,21Z)-Tetracosahepta-2,6,9,12,15,18,21-enoyl- CoA ⇌ (6Z,9Z,12Z,15Z,18Z,21Z)-3-Hydroxytetracosahexa-6,9,12,15,18,21- enoyl-CoA in the intracellular. R07935 (EC 4.2.1.-, 4.2.1.74), encoded by i02_2683 or i02_4387.

Genes: i02_1589, i02_0200, i02_1079, i02_1249, i02_1082, i02_2666, i02_1080, i02_1247, i02_2683, i02_4387, i02_1551, i02_0547, i02_0591, i02_2029

Subsystem: Biosynthesis of unsaturated fatty acids